Phospholipid Biosynthesis (SMP0467493)

Organism: Fusobacterium periodonticum 2_1_31
Category: Metabolite Pathway / Metabolic
Propagated by homology from SMP0001017

Description:
Phospholipids are membrane components in E. coli. The major phospholipids of E. coli are phosphatidylethanolamine, phosphatidylglycerol, and cardiolipin. All phospholipids contain sn-glycerol-3-phosphate esterified with fatty acids at the sn-1 and sn-2 positions. The reaction starts from a glycerone phosphate (dihydroxyacetone phosphate) produced in glycolysis. The glycerone phosphate is transformed into an sn-glycerol 3-phosphate (glycerol 3 phosphate) by NADPH-driven glycerol-3-phosphate dehydrogenase. sn-Glycerol 3-phosphate is transformed to a 1-acyl-sn-glycerol 3-phosphate (lysophosphatidic acid). This can be achieved by an sn-glycerol-3-phosphate acyltransferase that interacts either with a long-chain acyl-CoA or with an acyl-[acp]. The 1-acyl-sn-glycerol 3-phosphate is transformed into a 1,2-diacyl-sn-glycerol 3-phosphate (phosphatidic acid) through a 1-acylglycerol-3-phosphate O-acyltransferase. This compound is then converted into a CPD-diacylglycerol through a CTP phosphatidate cytididyltransferase. CPD-diacylglycerol can be transformed either into an L-1-phosphatidylserine or an L-1-phosphatidylglycerol-phosphate through a phosphatidylserine synthase or a phosphatidylglycerophosphate synthase, respectively. The L-1-phosphatidylserine transforms into L-1-phosphatidylethanolamine through a phosphatidylserine decarboxylase. On the other hand, L-1-phosphatidylglycerol-phosphate gets transformed into an L-1-phosphatidyl-glycerol through a phosphatidylglycerophosphatase. These 2 products combine to produce a cardiolipin and an ethanolamine. The L-1 phosphatidyl-glycerol can also interact with cardiolipin synthase resulting in a glycerol and a cardiolipin.